AGORA2 Salmonella enterica subsp enterica serovar Typhimurium str STm9: Drug metabolism
Organism: Salmonella enterica subsp enterica serovar Typhimurium str STm9
11 reactions and 2 genes.

reaction | equation | compartment | EC | gene rule | PMID
5-aminosalicylic acid acetylation | 5-Aminosalicylic Acid (Mesalamine) + Acetyl-CoA -> N-Acetyl-5-Aminosalicylic Acid + CoA | cytosol | - | 1218149.3.1524_48.peg | -
Chloramphenicol Microbiota nitroreduction, periplasmatic | Chloramphenicol [periplasm] + H+ [cytosol] + NADPH [cytosol] <-> H2O [cytosol] + NADP+ [cytosol] + Nitrosochloramphenicol [periplasm] | several | - | - | -
Cytochrome Cbb3 oxidase (Ubiquinol), periplasmatic | 4 H+ [cytosol] + 0.5 O2 [cytosol] + Ubiquinol-8 [cytosol] -> H2O [cytosol] + 4 H+ [periplasm] + Ubiquinone-8 [cytosol] | several | - | - | -
Clonazepam Microbiota nitroreduction, periplasmatic | Clonazepam [periplasm] + 3 H+ [cytosol] + 3 NADPH [cytosol] <-> 7-Aminoclonazepam [periplasm] + 2 H2O [cytosol] + 3 NADP+ [cytosol] | several | - | - | -
Cytosine Deaminase (5-Fluorocytosine) | 5-Fluorocytosine + H2O + H+ -> 5-Fluorouracil + Ammonium | cytosol | - | 1218149.3.4607.peg | -
H+/K+ Gastric/Non-Gastric P-ATPase And ABC ATPase, periplasmatic | ATP [cytosol] + H2O [cytosol] + potassium [periplasm] -> ADP [cytosol] + H+ [periplasm] + potassium [cytosol] + phosphate [cytosol] | several | 3.6.3.10, 3.6.3.12 | - | -
5-aminosalicylic acid acetylation | Acetyl-CoA + Isoniazid <-> N-Acetylisoniazid + CoA | cytosol | - | 1218149.3.1524_48.peg | -
Nitrazepam Microbiota nitroreduction, periplasmatic | 3 H+ [periplasm] + 3 NADPH [cytosol] + Nitrazepam, Benzalin, Neozepam [periplasm] <-> 7-Amino Nitrozepam [periplasm] + 2 H2O [periplasm] + 3 NADP+ [cytosol] | several | - | - | -
Selenate reductase (2-demethylmenaquinone), periplasmatic | 2-Demethylmenaquinol 8 [cytosol] + selenate [periplasm] -> 2-Demethylmenaquinone 8 [cytosol] + H2O [periplasm] + selenite [periplasm] | several | - | - | -
Selenate reductase (Menaquinol), periplasmatic | Menaquinol 8 [cytosol] + selenate [periplasm] -> H2O [periplasm] + Menaquinone 8 [cytosol] + selenite [periplasm] | several | - | - | -
NAD(P) transhydrogenase, periplasmatic | 2 H+ [periplasm] + NADH [cytosol] + NADP+ [cytosol] -> 2 H+ [cytosol] + NAD+ [cytosol] + NADPH [cytosol] | several | 1.6.1.1 | - | -